Path2Models BMID000000140603: Glycerophospholipid metabolism
Organism: Synechococcus sp. (strain WH7803)
8 reactions and 7 genes.
The model assigns no subsystems; reactions are grouped by the KEGG pathway of their KEGG reaction, so a group may be only a fragment of its pathway. Arrows are two-way because the pipeline did not curate directions.

- H(+) + CMP + 3-(3-sn-phosphatidyl)-sn-glycerol 1-phosphate ⇌ a CDP-diacylglycerol + sn-glycerol 3-phosphate(2-) in the intracellular. CDP-diacylglycerol:sn-glycerol-3-phosphate 3-phosphatidyltransferase (EC 2.7.8.5), encoded by SynWH7803_1165.
- H(+) + diphosphate(3-) + a CDP-diacylglycerol ⇌ H(+) + a 1,2-diacylglycerol-3-phosphate + CTP(3-) in the intracellular. CTP:phosphatidate cytidyltransferase (EC 2.7.7.41), encoded by SynWH7803_1539.
- a 1,2-diacylglycerol-3-phosphate + CoA ⇌ 1-acyl-sn-glycerol 3-phosphate + acyl-CoA in the intracellular. acyl-CoA:1-acyl-sn-glycerol-3-phosphate 2-O-acyltransferase (EC 2.3.1.51), encoded by SynWH7803_2252.
- CoA + 1-acyl-sn-glycerol 3-phosphate ⇌ acyl-CoA + sn-glycerol 3-phosphate(2-) in the intracellular. acyl-CoA:sn-glycerol-3-phosphate 1-O-acyltransferase (EC 2.3.1.15), encoded by SynWH7803_1935 or SynWH7803_2249.
- H(+) + sn-glycerol 3-phosphate(2-) + FAD ⇌ H(+) + FADH2 + glycerone phosphate in the intracellular. sn-Glycerol-3-phosphate:(acceptor) 2-oxidoreductase (EC 1.1.5.3, 1.1.99.5), encoded by SynWH7803_0546.
- H(+) + a 1,2-diacylglycerol-3-phosphate + ADP ⇌ ATP + 1,2-diacyl-sn-glycerol in the intracellular. ATP:1,2-diacylglycerol 3-phosphotransferase (EC 2.7.1.107), encoded by SynWH7803_2328.
- 1,2-diacyl-sn-glycerol + phosphate ⇌ a 1,2-diacylglycerol-3-phosphate + H2O in the intracellular. 1,2-diacyl-sn-glycerol 3-phosphate phosphohydrolase (EC 3.1.3.4, 3.1.3.81), encoded by SynWH7803_2328.
- H(+) + a 1,2-diacylglycerol-3-phosphate + CDP ⇌ 1,2-diacyl-sn-glycerol + CTP(3-) in the intracellular. CTP:1,2-diacyl-sn-glycerol 3-phosphotransferase (EC 2.7.1.174), encoded by SynWH7803_2328.